SRR9222212.asm1 (Gibbons-Lab/2021_microbiome_course_data): Carbohydrates and related molecules
Organism: an organism or community that the file does not name
13 reactions and 11 genes.
The model file names no subsystems; reactions are grouped by the subsystem or pathway that their identifiers have in BiGG, VMH, KEGG or MetaCyc, so a group may be only a fragment of its pathway.

reaction | equation | compartment | EC | gene rule | PMID
Aldehyde dehydrogenase  propanal  NAD | H2O + NAD+ + Propanal => 2 H+ + NADH + Propionate (n-C3:0) | cytosol | - | k141_137_18 or k141_88_15 | -
Aldehyde dehydrogenase  aminoacetaldehyde  NAD | Aminoacetaldehyde C2H5NO + H2O + NAD+ => Glycine + 2 H+ + NADH | cytosol | - | k141_137_18 or k141_88_15 | -
Aldehyde dehydrogenase  methylmalonate semialdehyde  NAD | H2O + S Methylmalonate semialdehyde + NAD+ => 2 H+ + Methylmalonate + NADH | cytosol | - | k141_137_18 or k141_88_15 | -
Aldehyde dehydrogenase  hexanal  NAD | H2O + Hexanal + NAD+ => 2 H+ + Hexanoate (n-C6:0) + NADH | cytosol | 1.2.1.3, 1.2.1.36, 1.2.1.48, 1.2.1.5 | k141_137_18 or k141_88_15 | -
Arabinose reductase | L-Arabinose + H+ + NADPH <=> L Arabinitol + NADP+ | cytosol | 1.1.1.2, 1.1.1.21 | k141_149_43 or k141_174_1 | -
Beta glucosidase  cellobiose | Cellobiose + H2O => 2 D-Glucose | extracellular space | 3.2.1.21, 3.2.1.74 | k141_187_69 | -
FORAMD | Formamide + H2O => Formate + Ammonium | cytosol | 3.5.1.49 | k141_55_121 | -
Galactarate dehydratase | D Galactarate => 5 Dehydro 4 deoxy D glucarate + H2O | cytosol | 4.2.1.42 | k141_187_25 | -
5 dehydro 4 deoxyglucarate dehydratase | 5 Dehydro 4 deoxy D glucarate + H+ => 2 5 Dioxopentanoate + CO2 + H2O | cytosol | - | - | -
Inositol catabolic reactions  lumped | 2-Inosose + ATP => ADP + Dihydroxyacetone phosphate + 2 H+ + Malonate semialdehyde | cytosol | - | k141_243_2 | -
Maltodextrin glucosidase  dextrin | Dextrin + 2 H2O => 2 D-Glucose | cytosol | - | k141_42_29 | -
B phosphoglucomutase | Beta D glucose 6 phosphate <=> Beta D Glucose 1 phosphate | cytosol | 5.4.2.6 | k141_173_2 or k141_76_6 | -
Salicin 6 phosphate glucohydrolase | H2O + Salicin 6-phosphate => 2 Hydroxymethyl phenol + D-Glucose 6-phosphate | cytosol | 3.2.1.86 | k141_187_69 | -